A KEGG organism pathway
Organism: Yersinia pseudotuberculosis IP 32953 (serotype I) (Prokaryotes > Bacteria > Enterobacteria > Yersinia)
Genes are placed on KEGG's reference pathway by orthology. The organism may not use every step.

## Reactions
  5-Carboxy-2-pentenoyl-CoA => (3S)-3-Hydroxyadipyl-CoA. 5-Carboxy-2-pentenoyl-CoA + H2O <=> (3S)-3-Hydroxyadipyl-CoA (R06942, EC 4.2.1.17). Catalysed by 3-hydroxyacyl-CoA dehydrogenase / enoyl-CoA hydratase / 3-hydroxybutyryl-CoA epimerase: faoA (YPTB2636); 3-hydroxyacyl-CoA dehydrogenase / enoyl-CoA hydratase / 3-hydroxybutyryl-CoA epimerase / enoyl-CoA isomerase: fadB (YPTB0267).
  (3S)-3-Hydroxyadipyl-CoA => 3-Oxoadipyl-CoA. (3S)-3-Hydroxyadipyl-CoA + NAD+ <=> 3-Oxoadipyl-CoA + NADH + H+ (R06941, EC 1.1.1.35). Catalysed by 3-hydroxyacyl-CoA dehydrogenase / enoyl-CoA hydratase / 3-hydroxybutyryl-CoA epimerase: faoA; 3-hydroxyacyl-CoA dehydrogenase / enoyl-CoA hydratase / 3-hydroxybutyryl-CoA epimerase / enoyl-CoA isomerase: fadB.

This pathway is Caprolactam degradation - Yersinia pseudotuberculosis IP 32953 (serotype I).
KEGG pathway yps00930
Class: Metabolism > Xenobiotics biodegradation and metabolism
